A KEGG organism pathway
Organism: Edwardsiella sp. EA181011 (Prokaryotes > Bacteria > Enterobacteria > Edwardsiella)
Projected from a reference pathway through KEGG orthologs, so not all of it need apply to this organism.
Only part of this genome's gene assignments is listed here.

Reaction sequence 1:
1. D-Fructose 6-phosphate => D-Glucosamine 6-phosphate. L-Glutamine + D-Fructose 6-phosphate <=> L-Glutamate + D-Glucosamine 6-phosphate (R00768, EC 2.6.1.16). Catalysed by glutamine---fructose-6-phosphate transaminase (isomerizing): QY76_02850.
2. D-Glucosamine 6-phosphate => alpha-D-Glucosamine 1-phosphate. alpha-D-Glucosamine 1-phosphate <=> D-Glucosamine 6-phosphate (R02060, EC 5.4.2.10). Catalysed by phosphoglucosamine mutase: glmM (QY76_00895).
3. alpha-D-Glucosamine 1-phosphate => N-Acetyl-alpha-D-glucosamine 1-phosphate. Acetyl-CoA + alpha-D-Glucosamine 1-phosphate <=> CoA + N-Acetyl-alpha-D-glucosamine 1-phosphate (R05332, EC 2.3.1.157). Catalysed by bifunctional UDP-N-acetylglucosamine pyrophosphorylase / glucosamine-1-phosphate N-acetyltransferase: glmU (QY76_02855).
4. N-Acetyl-alpha-D-glucosamine 1-phosphate => UDP-N-acetyl-alpha-D-glucosamine. UTP + N-Acetyl-alpha-D-glucosamine 1-phosphate <=> Diphosphate + UDP-N-acetyl-alpha-D-glucosamine (R00416, EC 2.7.7.23). Catalysed by bifunctional UDP-N-acetylglucosamine pyrophosphorylase / glucosamine-1-phosphate N-acetyltransferase: glmU.
5. UDP-N-acetyl-alpha-D-glucosamine => UDP-N-acetyl-3-(1-carboxyvinyl)-D-glucosamine. Phosphoenolpyruvate + UDP-N-acetyl-alpha-D-glucosamine <=> UDP-N-acetyl-3-(1-carboxyvinyl)-D-glucosamine + Orthophosphate (R00660, EC 2.5.1.7). Catalysed by UDP-N-acetylglucosamine 1-carboxyvinyltransferase: QY76_00350.
6. UDP-N-acetyl-3-(1-carboxyvinyl)-D-glucosamine => UDP-N-acetylmuramate. UDP-N-acetylmuramate + NAD+ <=> UDP-N-acetyl-3-(1-carboxyvinyl)-D-glucosamine + NADH + H+ (R03191, EC 1.3.1.98). Catalysed by UDP-N-acetylmuramate dehydrogenase: murB (QY76_02005). Alternatively: UDP-N-acetylmuramate + NADP+ <=> UDP-N-acetyl-3-(1-carboxyvinyl)-D-glucosamine + NADPH + H+ (R03192, EC 1.3.1.98). Catalysed by UDP-N-acetylmuramate dehydrogenase: murB.

Reaction sequence 2:
1. Sedoheptulose 7-phosphate <=> D-glycero-beta-D-manno-Heptose 7-phosphate (R05645, EC 5.3.1.28). Catalysed by D-sedoheptulose 7-phosphate isomerase: gmhA (QY76_16430).
2. D-glycero-beta-D-manno-Heptose 7-phosphate => D-glycero-beta-D-manno-Heptose 1,7-bisphosphate. ATP + D-glycero-beta-D-manno-Heptose 7-phosphate <=> ADP + D-glycero-beta-D-manno-Heptose 1,7-bisphosphate (R05646, EC 2.7.1.167). Catalysed by D-beta-D-heptose 7-phosphate kinase / D-beta-D-heptose 1-phosphate adenosyltransferase: QY76_00565.
3. D-glycero-beta-D-manno-Heptose 1,7-bisphosphate => D-glycero-beta-D-manno-Heptose 1-phosphate. D-glycero-beta-D-manno-Heptose 1,7-bisphosphate + H2O <=> D-glycero-beta-D-manno-Heptose 1-phosphate + Orthophosphate (R05647, EC 3.1.3.82). Catalysed by D-glycero-D-manno-heptose 1,7-bisphosphate phosphatase: QY76_00135.
4. D-glycero-beta-D-manno-Heptose 1-phosphate => ADP-D-glycero-beta-D-manno-heptose. ATP + D-glycero-beta-D-manno-Heptose 1-phosphate <=> Diphosphate + ADP-D-glycero-beta-D-manno-heptose (R05644, EC 2.7.7.70). Catalysed by D-beta-D-heptose 7-phosphate kinase / D-beta-D-heptose 1-phosphate adenosyltransferase: QY76_00565.
5. ADP-D-glycero-beta-D-manno-heptose <=> ADP-L-glycero-beta-D-manno-heptose (R05176, EC 5.1.3.20). Catalysed by ADP-L-glycero-D-manno-heptose 6-epimerase: rfaD (QY76_02440).

Reaction sequence 3 (genes listed for only part of it):
1. UDP-glucose => UDP-glucuronate. UDP-glucose + H2O + 2 NAD+ <=> UDP-glucuronate + 2 NADH + 2 H+ (R00286, EC 1.1.1.22). Catalysed by UDPglucose 6-dehydrogenase: QY76_14255.
2. UDP-glucuronate => UDP-L-Ara4O. UDP-glucuronate + NAD+ <=> UDP-L-Ara4O + CO2 + NADH + H+ (R07658, EC 1.1.1.305). Catalysed by UDP-4-amino-4-deoxy-L-arabinose formyltransferase / UDP-glucuronic acid dehydrogenase (UDP-4-keto-hexauronic acid decarboxylating): QY76_13725.
3. UDP-L-Ara4O => UDP-L-Ara4N. UDP-L-Ara4O + L-Glutamate <=> UDP-L-Ara4N + 2-Oxoglutarate (R07659, EC 2.6.1.87). Catalysed by UDP-4-amino-4-deoxy-L-arabinose-oxoglutarate aminotransferase: QY76_13735.
4. UDP-L-Ara4N => UDP-L-Ara4FN. 10-Formyltetrahydrofolate + UDP-L-Ara4N <=> Tetrahydrofolate + UDP-L-Ara4FN (R07660, EC 2.1.2.13). Catalysed by UDP-4-amino-4-deoxy-L-arabinose formyltransferase / UDP-glucuronic acid dehydrogenase (UDP-4-keto-hexauronic acid decarboxylating): QY76_13725.
5. UDP-L-Ara4FN => Undecaprenyl phosphate alpha-L-Ara4FN. UDP-L-Ara4FN + di-trans,poly-cis-Undecaprenyl phosphate <=> Undecaprenyl phosphate alpha-L-Ara4FN + UDP (R07661, EC 2.4.2.53). Catalysed by undecaprenyl-phosphate 4-deoxy-4-formamido-L-arabinose transferase: QY76_13730.
6. Undecaprenyl phosphate alpha-L-Ara4FN => Undecaprenyl phosphate alpha-L-Ara4N. Reaction R07662.

Reaction sequence 4:
1. D-Glucose 1-phosphate => dTDP-glucose. dTTP + D-Glucose 1-phosphate <=> Diphosphate + dTDP-glucose (R02328, EC 2.7.7.24). Catalysed by glucose-1-phosphate thymidylyltransferase: QY76_02325.
2. dTDP-glucose => dTDP-4-oxo-6-deoxy-D-glucose. dTDP-glucose <=> dTDP-4-oxo-6-deoxy-D-glucose + H2O (R06513, EC 4.2.1.46). Catalysed by dTDP-glucose 4,6-dehydratase: QY76_02330.
3. dTDP-4-oxo-6-deoxy-D-glucose => dTDP-4-amino-4,6-dideoxy-D-galactose. dTDP-4-amino-4,6-dideoxy-D-galactose + 2-Oxoglutarate <=> dTDP-4-oxo-6-deoxy-D-glucose + L-Glutamate (R04438, EC 2.6.1.59). Catalysed by dTDP-4-amino-4,6-dideoxygalactose transaminase: QY76_02315.
4. dTDP-4-amino-4,6-dideoxy-D-galactose => dTDP-4-acetamido-4,6-dideoxy-alpha-D-galactose. Acetyl-CoA + dTDP-4-amino-4,6-dideoxy-D-galactose <=> CoA + dTDP-4-acetamido-4,6-dideoxy-alpha-D-galactose (R10142, EC 2.3.1.210). Catalysed by dTDP-4-amino-4,6-dideoxy-D-galactose acyltransferase: QY76_02320.

Reaction sequence 5:
1. alpha-D-Glucose => alpha-D-Glucose 6-phosphate. ATP + alpha-D-Glucose <=> ADP + alpha-D-Glucose 6-phosphate (R01786, EC 2.7.1.2). Catalysed by glucokinase: glk (QY76_14465).
2. alpha-D-Glucose 6-phosphate => D-Glucose 1-phosphate. D-Glucose 1-phosphate <=> alpha-D-Glucose 6-phosphate (R00959, EC 5.4.2.2). Catalysed by phosphoglucomutase: QY76_07490.
3. D-Glucose 1-phosphate => UDP-glucose. UTP + D-Glucose 1-phosphate <=> Diphosphate + UDP-glucose (R00289, EC 2.7.7.9). Catalysed by UTP--glucose-1-phosphate uridylyltransferase: QY76_12410, QY76_14265.

Reaction sequence 6:
1. UDP-N-acetyl-alpha-D-glucosamine => N-Acetyl-D-mannosamine. UDP-N-acetyl-alpha-D-glucosamine + H2O <=> N-Acetyl-D-mannosamine + UDP (R00414, EC 3.2.1.183). Catalysed by UDP-N-acetylglucosamine 2-epimerase (hydrolysing): QY76_14230.
2. N-Acetyl-D-mannosamine => N-Acetylneuraminate. N-Acetylneuraminate + Orthophosphate <=> N-Acetyl-D-mannosamine + Phosphoenolpyruvate + H2O (R01804, EC 2.5.1.56). Catalysed by N-acetylneuraminate synthase: QY76_14240.
3. N-Acetylneuraminate <=> CMP-N-acetylneuraminate. CTP + N-Acetylneuraminate <=> Diphosphate + CMP-N-acetylneuraminate (R01117, EC 2.7.7.43). Catalysed by N-acylneuraminate cytidylyltransferase: QY76_14235.

Reaction sequence 7:
1. UDP-N-acetyl-alpha-D-glucosamine <=> UDP-N-acetyl-D-mannosamine (R00420, EC 5.1.3.14). Catalysed by UDP-N-acetylglucosamine 2-epimerase (non-hydrolysing): QY76_02340.
2. UDP-N-acetyl-D-mannosamine => UDP-N-acetyl-D-mannosaminouronate. UDP-N-acetyl-D-mannosamine + 2 NAD+ + H2O <=> UDP-N-acetyl-D-mannosaminouronate + 2 NADH + 2 H+ (R03317, EC 1.1.1.336). Catalysed by UDP-N-acetyl-D-mannosaminuronic acid dehydrogenase: wecC (QY76_02335).

Reaction sequence 8 (genes listed for only part of it):
1. D-Ribulose 5-phosphate => D-Arabinose 5-phosphate. Reaction R01530.
2. D-Arabinose 5-phosphate => 3-Deoxy-D-manno-octulosonate 8-phosphate. 3-Deoxy-D-manno-octulosonate 8-phosphate + Orthophosphate <=> Phosphoenolpyruvate + D-Arabinose 5-phosphate + H2O (R03254, EC 2.5.1.55). Catalysed by 2-dehydro-3-deoxyphosphooctonate aldolase (KDO 8-P synthase): QY76_12915.
3. 3-Deoxy-D-manno-octulosonate 8-phosphate => 3-Deoxy-D-manno-octulosonate. 3-Deoxy-D-manno-octulosonate 8-phosphate + H2O <=> 3-Deoxy-D-manno-octulosonate + Orthophosphate (R03350, EC 3.1.3.45). Catalysed by 3-deoxy-D-manno-octulosonate 8-phosphate phosphatase (KDO 8-P phosphatase): QY76_00395.
4. 3-Deoxy-D-manno-octulosonate => CMP-3-deoxy-D-manno-octulosonate. CTP + 3-Deoxy-D-manno-octulosonate <=> Diphosphate + CMP-3-deoxy-D-manno-octulosonate (R03351, EC 2.7.7.38). Catalysed by 3-deoxy-manno-octulosonate cytidylyltransferase (CMP-KDO synthetase): QY76_09480.

Reaction sequence 9 (genes listed for only part of it):
1. Sedoheptulose 7-phosphate <=> D-glycero-alpha-D-manno-Heptose 7-phosphate (R09769, EC 5.3.1.28). Catalysed by D-sedoheptulose 7-phosphate isomerase: gmhA.
2. D-glycero-alpha-D-manno-Heptose 7-phosphate => D-glycero-alpha-D-manno-Heptose 1,7-bisphosphate. Reaction R09770.
3. D-glycero-alpha-D-manno-Heptose 1,7-bisphosphate => D-glycero-alpha-D-manno-Heptose 1-phosphate. D-glycero-alpha-D-manno-Heptose 1,7-bisphosphate + H2O <=> D-glycero-alpha-D-manno-Heptose 1-phosphate + Orthophosphate (R09771, EC 3.1.3.83). Catalysed by D-glycero-D-manno-heptose 1,7-bisphosphate phosphatase: QY76_00135.
4. D-glycero-alpha-D-manno-Heptose 1-phosphate => GDP-D-glycero-alpha-D-manno-heptose. Reaction R09772.

Further reactions:
N-Acetyl-D-mannosamine 6-phosphate => N-Acetylneuraminate 9-phosphate. N-Acetylneuraminate 9-phosphate + Orthophosphate <=> N-Acetyl-D-mannosamine 6-phosphate + Phosphoenolpyruvate + H2O (R04435, EC 2.5.1.56). Catalysed by N-acetylneuraminate synthase: QY76_14240.
D-Fructose 6-phosphate <=> D-Mannose 6-phosphate. D-Mannose 6-phosphate <=> D-Fructose 6-phosphate (R00772, EC 5.3.1.8). Catalysed by mannose-6-phosphate isomerase: QY76_11560.
N-Acetyl-D-glucosamine => N-Acetyl-D-glucosamine 6-phosphate. ATP + N-Acetyl-D-glucosamine <=> ADP + N-Acetyl-D-glucosamine 6-phosphate (R01201, EC 2.7.1.59). Catalysed by N-acetylglucosamine kinase: QY76_09910.
alpha-D-Galactose => alpha-D-Galactose 1-phosphate. ATP + alpha-D-Galactose <=> ADP + alpha-D-Galactose 1-phosphate (R01092, EC 2.7.1.6). Catalysed by galactokinase: QY76_07720.
UDP-glucuronate <=> UDP-D-galacturonate (R01385, EC 5.1.3.6). Catalysed by UDP-glucuronate 4-epimerase: QY76_14250.
UDP-glucose <=> UDP-alpha-D-galactose (R00291, EC 5.1.3.2). Catalysed by UDP-glucose 4-epimerase: QY76_07730, QY76_14260.
D-Glucose 1-phosphate => ADP-glucose. ATP + D-Glucose 1-phosphate <=> Diphosphate + ADP-glucose (R00948, EC 2.7.7.27). Catalysed by glucose-1-phosphate adenylyltransferase: glgC (QY76_03935), QY76_03950.
alpha-D-Glucose 6-phosphate <=> D-Fructose 6-phosphate (R13199, EC 5.3.1.9). Catalysed by glucose-6-phosphate isomerase: pgi (QY76_01795).
D-Fructose => D-Fructose 6-phosphate. ATP + D-Fructose <=> ADP + D-Fructose 6-phosphate (R00760, EC 2.7.1.4). Catalysed by fructokinase: QY76_14870.

Name of this pathway: Biosynthesis of nucleotide sugars - Edwardsiella sp. EA181011
KEGG pathway edw01250
Class: Pathway map

Modules complete in this genome:
ADP-LDmanHep biosynthesis, sedoheptulose-7P => ADP-LDmanHep (M00064)
UDP-Glc biosynthesis, Glc => UDP-Glc (M00549)
Und-P-alpha-L-Ara4N biosynthesis, UDP-Glc => UDP-L-Ara4FN => Und-P-alpha-L-Ara4N (M00761)
CMP-Neu5Ac biosynthesis, bacteria, UDP-GlcNAc => CMP-Neu5Ac (M00922)
UDP-GlcNAc biosynthesis, prokaryotes, Fru-6P => UDP-GlcNAc (M00909)
UDP-MurNAc biosynthesis, Fru-6P => UDP-MurNAc (M00995)
UDP-GlcA/GalA biosynthesis, UDP-Glc => UDP-GlcA => UDP-GalA (M00999)
UDP-ManNAcA biosynthesis, UDP-GlcNAc => UDP-ManNAcA (M01014)
dTDP-D-Fuc4NAc biosynthesis, Glc-1P => dTDP-D-Fuc4NAc (M01025)
